One subsystem of SRR9205993.asm1 (Gibbons-Lab/2021_microbiome_course_data), a genome-scale metabolic model of an organism or community that the file does not name: 12 reactions and 9 genes.
The model file names no subsystems; reactions are grouped by the subsystem or pathway that their identifiers have in BiGG, VMH, KEGG or MetaCyc, so a group may be only a fragment of its pathway.

1. Adenylate kinase (Inorganic triphosphate), EC 2.7.4.3
   AMP + Inorganic triphosphate ⇌ ADP + Diphosphate  (cytosol)
   Genes: k141_6_46
   MetaNetX MNXR95451

2. Adenylate kinase (Inorganic triphosphate)
   AMP + Inorganic triphosphate ⇌ ADP + Diphosphate  (cytosol)
   Genes: k141_6_46

3. Aspartate carbamoyltransferase
   L-Aspartate + Carbamoyl phosphate → N-Carbamoyl-L-aspartate + H+ + Phosphate  (cytosol)
   Genes: k141_33_130

4. ATP pyridoxal 5'-phosphotransferase
   ATP + Pyridoxamine → ADP + Pyridoxamine 5'-phosphate + H+  (cytosol)
   Genes: k141_24_45

5. CTP synthase  NH3, EC 6.3.4.2
   ATP + Ammonium + UTP → ADP + CTP + 2 H+ + Phosphate  (cytosol)
   Genes: k141_33_187
   Rhea 16597, 16598; KEGG R00571; MetaNetX MNXR96944

6. Dihydoorotic acid dehydrogenase NAD
   (S)-Dihydroorotate + Nicotinamide adenine dinucleotide → H+ + Nicotinamide adenine dinucleotide - reduced + Orotate  (cytosol)
   Genes: k141_27_219

7. Deoxyribokinase
   ATP + Deoxyribose → 2-Deoxy-D-ribose 5-phosphate + ADP + H+  (cytosol)
   Genes: k141_33_79

8. Glutamyl-tRNA synthetase
   ATP + L-Glutamate + TRNA (Glu) → AMP + L-Glutamyl-tRNA(Glu) + Diphosphate  (cytosol)
   Genes: k141_43_160

9. 5-Methylcytosine aminohydrolase, EC 3.5.4.1
   5-Methylcytosine + H2O + H+ → Ammonium + Thymine  (cytosol)
   Genes: k141_21_56
   Rhea 30759, 30760; KEGG R01411; MetaNetX MNXR101425

10. Purine-nucleoside phosphorylase (Inosine)
   Inosine + Phosphate ⇌ Hypoxanthine + Alpha-D-Ribose 1-phosphate  (cytosol)

11. Purine-nucleoside phosphorylase (Xanthosine)
   Phosphate + Xanthosine ⇌ Alpha-D-Ribose 1-phosphate + Xanthine  (cytosol)

12. ITP cytidine 5'-phosphotransferase
   Cytidine + ITP → CMP + IDP + H+  (cytosol)
   Genes: k141_7_11

Subsystem: Nucleotide Metabolism